Nucleotide Metabolism in Komagataella phaffii GS115
Subsystem of P. pastoris model iMT1026 v3 (Ampholyt/ppa-yli-comparison), a genome-scale metabolic model of Komagataella phaffii GS115. It holds 158 reactions and 67 genes.

1. nucleoside-diphosphate kinase (ATP:dIDP), EC 2.7.4.6
   ATP + dIDP <=> ADP + dITP  (cytosol)
   Genes: PAS_chr2-2_0059

2. CMP nucleosidase, EC 3.2.2.10
   H2O + CMP => alpha-D-Ribose 5-phosphate + Cytosine  (cytosol)

3. Cytosine deaminase, EC 3.5.4.1
   H2O + H+ + Cytosine => Ammonium + Uracil  (cytosol)
   Genes: PAS_chr2-1_0047

4. pyrimidine-nucleoside phosphorylase (uracil), EC 2.4.2.2
   Phosphate + Uridine <=> Uracil + alpha-D-Ribose 1-phosphate  (cytosol)

5. purine-nucleoside phosphorylase (Xanthosine), EC 2.4.2.1
   Phosphate + Xanthosine <=> alpha-D-Ribose 1-phosphate + Xanthine  (cytosol)
   Genes: PAS_chr1-1_0132

6. purine-nucleoside phosphorylase (Adenosine), EC 2.4.2.1
   Phosphate + Adenosine <=> Adenine + alpha-D-Ribose 1-phosphate  (cytosol)
   Genes: PAS_chr1-1_0132

7. adenine phosphoribosyltransferase, EC 2.4.2.7
   Adenine + 5-Phospho-alpha-D-ribose 1-diphosphate => Diphosphate + AMP  (cytosol)
   Genes: PAS_chr3_1138

8. purine-nucleoside phosphorylase (Deoxyadenosine), EC 2.4.2.1
   Phosphate + Deoxyadenosine <=> Adenine + 2-Deoxy-D-ribose 1-phosphate  (cytosol)
   Genes: PAS_chr1-1_0132

9. thymidine phosphorylase, EC 2.4.2.4
   Phosphate + Thymidine <=> 2-Deoxy-D-ribose 1-phosphate + Thymine  (cytosol)
   Genes: PAS_chr1-1_0132

10. deoxyuridine phosphorylase, EC 2.4.2.1
   Phosphate + Deoxyuridine <=> Uracil + 2-Deoxy-D-ribose 1-phosphate  (cytosol)
   Genes: PAS_chr1-1_0132

11. purine-nucleoside phosphorylase (Deoxyguanosine), EC 2.4.2.1
   Phosphate + Deoxyguanosine <=> Guanine + 2-Deoxy-D-ribose 1-phosphate  (cytosol)
   Genes: PAS_chr1-1_0132

12. purine-nucleoside phosphorylase (Deoxyinosine), EC 2.4.2.1
   Phosphate + Deoxyinosine <=> Hypoxanthine + 2-Deoxy-D-ribose 1-phosphate  (cytosol)
   Genes: PAS_chr1-1_0132

13. hypoxanthine dehydrogenase, EC 1.17.1.4
   H2O + NAD+ + Hypoxanthine => H+ + NADH + Xanthine  (cytosol)
   Genes: PAS_chr2-2_0112

14. xanthine phosphoribosyltransferase, EC 2.4.2.22
   5-Phospho-alpha-D-ribose 1-diphosphate + Xanthine => Diphosphate + Xanthosine 5'-phosphate  (cytosol)
   Genes: PAS_chr2-1_0681

15. 5'-nucleotidase (XMP), EC 3.1.3.5
   H2O + Xanthosine 5'-phosphate => Phosphate + Xanthosine  (cytosol)

16. GMP synthase, EC 6.3.5.2
   H2O + L-Glutamine + ATP + Xanthosine 5'-phosphate => Diphosphate + 2 H+ + L-Glutamate + AMP + GMP  (cytosol)
   Genes: PAS_chr1-3_0191

17. guanylate kinase (GMP:dATP), EC 2.7.4.8
   GMP + dATP <=> GDP + dADP  (cytosol)
   Genes: PAS_chr2-2_0219

18. deoxyadenylate kinase, EC 2.7.4.3
   ATP + dAMP <=> ADP + dADP  (cytosol)
   Genes: PAS_chr3_0257

19. nucleoside-diphosphate kinase (ATP:dADP), EC 2.7.4.6
   ATP + dADP <=> ADP + dATP  (cytosol)
   Genes: PAS_chr2-2_0059

20. 5'-nucleotidase (GMP), EC 3.1.3.5
   H2O + GMP => Phosphate + Guanosine  (cytosol)

21. guanosine kinase, EC 2.7.1.73
   ATP + Guanosine => H+ + ADP + GMP  (cytosol)

22. guanylate kinase (GMP:ATP), EC 2.7.4.8
   ATP + GMP <=> ADP + GDP  (cytosol)
   Genes: PAS_chr2-2_0219

23. purine-nucleoside phosphorylase (Guanosine), EC 2.4.2.1
   Phosphate + Guanosine <=> alpha-D-Ribose 1-phosphate + Guanine  (cytosol)
   Genes: PAS_chr1-1_0132

24. guanine deaminase, EC 3.5.4.3
   H2O + H+ + Guanine => Ammonium + Xanthine  (cytosol)
   Genes: PAS_chr1-4_0524

25. xanthine dehydrogenase, EC 1.17.1.4
   H2O + NAD+ + Xanthine => H+ + NADH + Urate  (cytosol)
   Genes: PAS_chr2-2_0112

26. Urate:oxygen oxidoreductase, EC 1.7.3.3
   H2O + Oxygen + Urate => H2O2 + 5-Hydroxyisourate  (cytosol)
   Genes: PAS_chr2-2_0279

27. 5-hydroxyisourate amidohydrolase, EC 3.5.2.17
   H2O + 5-Hydroxyisourate => 5-Hydroxy-2-oxo-4-ureido-2,5-dihydro-1H-imidazole-5-carboxylate  (cytosol)
   Genes: PAS_chr1-4_0329

28. Spontaneous
   H+ + 5-Hydroxy-2-oxo-4-ureido-2,5-dihydro-1H-imidazole-5-carboxylate <=> CO2 + (R)(-)-Allantoin  (cytosol)

29. S)(+)-Allantoin racemase, EC 5.1.99.3
   Allantoin <=> (R)(-)-Allantoin  (cytosol)

30. guanine phosphoribosyltransferase, EC 2.4.2.7
   5-Phospho-alpha-D-ribose 1-diphosphate + Guanine => Diphosphate + GMP  (cytosol)
   Genes: PAS_chr3_0887

31. purine-nucleoside phosphorylase (Inosine), EC 2.4.2.1
   Phosphate + Inosine <=> alpha-D-Ribose 1-phosphate + Hypoxanthine  (cytosol)
   Genes: PAS_chr1-1_0132

32. Hypoxanthine:oxygen oxidoreductase, EC 1.17.3.2
   H2O + Oxygen + Hypoxanthine => H2O2 + Xanthine  (cytosol)
   Genes: PAS_chr2-2_0112

33. hypoxanthine phosphoribosyltransferase (Hypoxanthine), EC 2.4.2.8
   5-Phospho-alpha-D-ribose 1-diphosphate + Hypoxanthine => Diphosphate + IMP  (cytosol)
   Genes: PAS_chr2-1_0681 or PAS_chr3_0887

34. 5'-nucleotidase (IMP), EC 3.1.3.5
   H2O + IMP => Phosphate + Inosine  (cytosol)

35. insosine kinase, EC 2.7.1.73
   ATP + Inosine => H+ + ADP + IMP  (cytosol)

36. adenylosuccinate synthase, EC 6.3.4.4
   IMP + GTP + L-Aspartate => 2 H+ + Phosphate + GDP + N6-(1,2-Dicarboxyethyl)-AMP  (cytosol)
   Genes: PAS_chr4_0613

37. adenylsuccinate lyase, EC 4.3.2.2
   N6-(1,2-Dicarboxyethyl)-AMP <=> AMP + Fumarate  (cytosol)
   Genes: PAS_chr2-2_0329

38. Fumarate dependent DHORD, EC 1.3.98.1
   Fumarate + (S)-Dihydroorotate => Succinate + Orotate  (cytosol)
   Genes: PAS_chr2-2_0021

39. orotate phosphoribosyltransferase, EC 2.4.2.10
   Diphosphate + Orotidine 5'-phosphate <=> 5-Phospho-alpha-D-ribose 1-diphosphate + Orotate  (cytosol)
   Genes: PAS_chr3_1197

40. glutamine phosphoribosyldiphosphate amidotransferase, EC 2.4.2.14
   H2O + L-Glutamine + 5-Phospho-alpha-D-ribose 1-diphosphate => Diphosphate + L-Glutamate + 5-Phospho-beta-D-ribosylamine  (cytosol)
   Genes: PAS_chr1-1_0430

41. phosphoribosylglycinamide synthase, EC 6.3.4.13
   ATP + Glycine + 5-Phospho-beta-D-ribosylamine <=> H+ + Phosphate + ADP + N1-(5-Phospho-D-ribosyl)glycinamide  (cytosol)
   Genes: PAS_chr3_0770

42. phosphoribosylglycinamide formyltransferase, irreversible, EC 2.1.2.2
   10-Formyltetrahydrofolate + N1-(5-Phospho-D-ribosyl)glycinamide => H+ + Tetrahydrofolate + N2-Formyl-N1-(5-phospho-D-ribosyl)glycinamide  (cytosol)
   Genes: PAS_chr2-1_0121

43. phosphoribosylformylglycinamidine synthase, EC 6.3.5.3
   H2O + L-Glutamine + ATP + N2-Formyl-N1-(5-phospho-D-ribosyl)glycinamide => H+ + Phosphate + L-Glutamate + ADP + 2-(Formamido)-N1-(5-phospho-D-ribosyl)acetamidine  (cytosol)
   Genes: PAS_chr1-4_0551

44. phosphoribosylaminoimidazole synthase, EC 6.3.3.1
   ATP + 2-(Formamido)-N1-(5-phospho-D-ribosyl)acetamidine => Phosphate + ADP + 5-amino-1-(5-phospho-D-ribosyl)imidazole  (cytosol)
   Genes: PAS_chr2-1_0121 or PAS_chr3_0770

45. phosphoribosylaminoimidazole carboxylase, EC 4.1.1.21
   CO2 + 5-amino-1-(5-phospho-D-ribosyl)imidazole <=> H+ + 5-amino-1-(5-phospho-D-ribosyl)imidazole-4-carboxylate  (cytosol)
   Genes: PAS_chr3_0085

46. phosphoribosylaminoimidazolesuccinocarboxamide synthase, EC 6.3.2.6
   ATP + L-Aspartate + 5-amino-1-(5-phospho-D-ribosyl)imidazole-4-carboxylate <=> 2 H+ + Phosphate + ADP + (S)-2-[5-Amino-1-(5-phospho-D-ribosyl)imidazole-4-carboxamido]succinate  (cytosol)
   Genes: PAS_chr1-4_0450

47. adenylosuccinate lyase, EC 4.3.2.2
   (S)-2-[5-Amino-1-(5-phospho-D-ribosyl)imidazole-4-carboxamido]succinate <=> Fumarate + 5-Amino-1-(5-Phospho-D-ribosyl)imidazole-4-carboxamide  (cytosol)
   Genes: PAS_chr2-2_0329

48. phosphoribosylaminoimidazolecarboxamide formyltransferase, EC 2.1.2.3
   10-Formyltetrahydrofolate + 5-Amino-1-(5-Phospho-D-ribosyl)imidazole-4-carboxamide <=> Tetrahydrofolate + 5-Formamido-1-(5-phospho-D-ribosyl)imidazole-4-carboxamide  (cytosol)
   Genes: PAS_chr2-1_0660

49. IMP cyclohydrolase, EC 2.1.2.3
   H2O + IMP <=> 5-Formamido-1-(5-phospho-D-ribosyl)imidazole-4-carboxamide  (cytosol)
   Genes: PAS_chr2-1_0660

50. uracil phosphoribosyltransferase, EC 2.4.2.9
   5-Phospho-alpha-D-ribose 1-diphosphate + Uracil => Diphosphate + UMP  (cytosol)
   Genes: PAS_chr1-1_0262

51. 5'-nucleotidase (UMP), EC 3.1.3.5
   H2O + UMP => Phosphate + Uridine  (cytosol)
   Genes: PAS_chr1-3_0130

52. uridine kinase (ATP:Uridine), EC 2.7.1.48
   ATP + Uridine => H+ + ADP + UMP  (cytosol)
   Genes: PAS_chr2-1_0770

53. UMP kinase, EC 2.7.4.4, 2.7.4.14, 2.7.4.22
   ATP + UMP <=> ADP + UDP  (cytosol)
   Genes: PAS_chr2-1_0543

54. uridine kinase (GTP:Uridine), EC 2.7.1.48
   GTP + Uridine => H+ + UMP + GDP  (cytosol)
   Genes: PAS_chr2-1_0770

55. IMP dehydrogenase, EC 1.1.1.205
   H2O + NAD+ + IMP => H+ + NADH + Xanthosine 5'-phosphate  (cytosol)

56. yUMP synthetase, EC 4.2.1.70
   alpha-D-Ribose 5-phosphate + Uracil <=> H2O + Pseudouridine 5'-phosphate  (cytosol)
   Genes: PAS_chr1-4_0212 or PAS_chr1-3_0271 or PAS_chr2-1_0067

57. 5'-nucleotidase (dCMP), EC 3.1.3.5
   H2O + dCMP => Phosphate + Deoxycytidine  (cytosol)

58. deoxycytidine deaminase, EC 3.5.4.14
   H2O + H+ + Deoxycytidine => Ammonium + Deoxyuridine  (cytosol)
   Genes: PAS_chr3_0726

59. deoxyuridine kinase (ATP:Deoxyuridine), EC 2.7.1.145, 2.7.1.21
   ATP + Deoxyuridine => H+ + ADP + dUMP  (cytosol)

60. 5'-nucleotidase (dUMP), EC 3.1.3.5
   H2O + dUMP => Phosphate + Deoxyuridine  (cytosol)

61. dCMP deaminase, EC 3.5.4.12
   H2O + H+ + dCMP <=> Ammonium + dUMP  (cytosol)
   Genes: PAS_chr1-1_0163

62. thymidylate synthase, EC 2.1.1.45
   5,10-Methylenetetrahydrofolate + dUMP => 7,8-Dihydrofolate + dTMP  (cytosol)
   Genes: PAS_chr3_0996

63. 5'-nucleotidase (dTMP), EC 3.1.3.5
   H2O + dTMP => Phosphate + Thymidine  (cytosol)

64. thymidine kinase (ATP:thymidine), EC 2.7.1.21
   ATP + Thymidine => H+ + ADP + dTMP  (cytosol)

65. dTMP kinase, EC 2.7.4.9, 2.7.4.12
   ATP + dTMP <=> ADP + dTDP  (cytosol)
   Genes: PAS_chr3_0262

66. nucleoside-diphosphatase (dTDP), EC 3.6.1.5
   H2O + dTDP => H+ + Phosphate + dTMP  (cytosol)
   Genes: PAS_chr1-1_0063

67. nucleoside-diphosphate kinase (ATP:dTDP), EC 2.7.4.6
   ATP + dTDP <=> ADP + dTTP  (cytosol)
   Genes: PAS_chr2-2_0059

68. nucleoside-triphosphatase (dTTP), EC 3.6.1.5
   H2O + dTTP => H+ + Phosphate + dTDP  (cytosol)
   Genes: PAS_chr1-1_0063

69. uridylate kinase (dUMP), EC 2.7.4.4, 2.7.4.9
   ATP + dUMP <=> ADP + dUDP  (cytosol)
   Genes: PAS_chr3_0262 or PAS_chr2-1_0543

70. nucleoside-diphosphate kinase (ATP:dUDP), EC 2.7.4.6
   ATP + dUDP <=> ADP + dUTP  (cytosol)
   Genes: PAS_chr2-2_0059

71. dUTP diphosphatase, EC 3.6.1.19, 3.6.1.23
   H2O + dUTP => Diphosphate + H+ + dUMP  (cytosol)
   Genes: PAS_chr3_1255 or PAS_chr2-1_0478

72. 5'-nucleotidase (AMP), EC 3.1.3.5
   H2O + AMP => Phosphate + Adenosine  (cytosol)

73. adenosine kinase, EC 2.7.1.20
   ATP + Adenosine => H+ + ADP + AMP  (cytosol)
   Genes: PAS_chr2-2_0162

74. Cyclic phosphodiesterase
   H2O + 2',3'-Cyclic AMP => H+ + AMP 2'-phosphate  (cytosol)

75. 3',5'-cyclic-nucleotide phosphodiesterase, EC 3.1.4.17
   H2O + 3',5'-Cyclic dAMP => H+ + dAMP  (cytosol)
   Genes: PAS_FragB_0008

76. 5'-nucleotidase (dAMP), EC 3.1.3.5
   H2O + dAMP => Phosphate + Deoxyadenosine  (cytosol)

77. Deoxyadenosine deaminase, EC 3.5.4.4
   H2O + H+ + Deoxyadenosine => Ammonium + Deoxyinosine  (cytosol)

78. Exo-1,3-beta-glucan glucohydrase, EC 3.2.1.58
   H2O + 1,3-beta-D-Glucan => D-Glucose  (extracellular space)
   Genes: PAS_chr2-1_0454 or PAS_chr4_0692

79. adenylate kinase, EC 2.7.4.3
   ATP + AMP <=> 2 ADP  (cytosol)
   Genes: PAS_chr3_0257

80. adentylate kinase (GTP), EC 2.7.4.10, 2.7.4.4
   AMP + GTP <=> ADP + GDP  (cytosol)
   Genes: PAS_chr3_0257

81. adentylate kinase (GTP), EC 2.7.4.10, 2.7.4.4
   AMP + GTP <=> ADP + GDP  (mitochondria)
   Genes: PAS_chr2-1_0111

82. adentylate kinase (ITP), mitochondrial, EC 2.7.4.3
   AMP + ITP <=> ADP + IDP  (mitochondria)
   Genes: PAS_chr2-1_0111

83. AMP nucleosidase, EC 3.2.2.4
   H2O + AMP => Adenine + alpha-D-Ribose 5-phosphate  (cytosol)
   Genes: PAS_c121_0009

84. ATP adenylyltransferase, EC 2.7.7.53
   H+ + ADP + GTP => Phosphate + P1-(5'-adenosyl),P4-(5'-guanosyl) tetraphosphate  (cytosol)
   Genes: PAS_chr1-1_0323

85. ATP adenylyltransferase, EC 2.7.7.53
   H+ + GDP + GTP => Phosphate + P1,P4-Bis(5'-guanosyl) tetraphosphate  (cytosol)
   Genes: PAS_chr1-1_0323

86. ATP diphosphohydrolase, EC 3.6.1.5
   2 H2O + ATP => 2 H+ + 2 Phosphate + AMP  (cytosol)
   Genes: PAS_chr1-1_0063

87. nucleoside-diphosphatase (ADP), EC 3.6.4.9
   H2O + ADP => H+ + Phosphate + AMP  (cytosol)
   Genes: PAS_chr1-1_0063

88. nucleoside-diphosphatase (GDP), Golgi, EC 3.6.1.6
   H2O + GDP => Phosphate + H+ + GMP  (Golgi Apparatus)
   Genes: PAS_chr4_0021

89. 3',5'-cyclic-nucleotide phosphodiesterase, EC 3.1.4.17
   H2O + 3',5'-Cyclic IMP => H+ + IMP  (cytosol)
   Genes: PAS_FragB_0008

90. 3',5'-cyclic-nucleotide phosphodiesterase, EC 3.1.4.17
   H2O + 3',5'-Cyclic CMP => H+ + CMP  (cytosol)
   Genes: PAS_FragB_0008

91. ribonucleoside-diphosphate reductase, nuclear, EC 1.17.4.1
   ADP + Reduced thioredoxin => H2O + dADP + Oxidized thioredoxin  (nucleus)
   Genes: PAS_chr4_0284 or (PAS_chr4_0197 and PAS_chr1-1_0282)

92. ribonucleoside-diphosphate reductase (GDP), nuclear, EC 1.17.4.1
   Reduced thioredoxin + GDP => H2O + Oxidized thioredoxin + dGDP  (nucleus)
   Genes: PAS_chr4_0284 or (PAS_chr4_0197 and PAS_chr1-1_0282)

93. ribonucleoside-diphosphate reductase (CDP), nuclear, EC 1.17.4.1
   Reduced thioredoxin + CDP => H2O + Oxidized thioredoxin + dCDP  (nucleus)
   Genes: PAS_chr4_0284 or (PAS_chr4_0197 and PAS_chr1-1_0282)

94. ribonucleoside-diphosphate reductase (UDP), nuclear, EC 1.17.4.1
   UDP + Reduced thioredoxin => H2O + Oxidized thioredoxin + dUDP  (nucleus)
   Genes: PAS_chr4_0284 or (PAS_chr4_0197 and PAS_chr1-1_0282)

95. uridylate kinase (dUMP), nuclear, EC 2.7.4.13, 2.7.4.4, 2.7.4.9
   ATP + dUMP <=> ADP + dUDP  (nucleus)
   Genes: PAS_chr2-1_0543

96. thioredoxin reductase (NADPH), EC 1.8.1.9
   H+ + NADPH + Oxidized thioredoxin => NADP + Reduced thioredoxin  (mitochondria)
   Genes: PAS_chr2-2_0480 or PAS_chr4_0284

97. UMP kinase, nuclear, EC 2.7.4.14, 2.7.4.22, 2.7.4.4
   ATP + UMP <=> ADP + UDP  (nucleus)
   Genes: PAS_chr2-1_0543

98. nucleoside-diphosphatase (UDP), EC 3.1.3.2, 3.6.1.5, 3.6.1.6
   H2O + UDP => H+ + Phosphate + UMP  (cytosol)
   Genes: PAS_chr1-1_0063

99. dihydoorotic acid (ubiquinone-6), irreversible, EC 1.3.3.1
   Ubiquinone-6 [mitochondria] + (S)-Dihydroorotate [cytosol] => Ubiquinol-6 [mitochondria] + Orotate [cytosol]
   Genes: PAS_chr2-2_0021

100. dihydoorotic acid dehydrogenase (irreversible), EC 1.3.99.11
   Oxygen + (S)-Dihydroorotate => H2O2 + Orotate  (cytosol)
   Genes: PAS_chr2-2_0021

101. ADPribose diphosphatase, EC 3.6.1.13
   H2O + ADP-ribose => 2 H+ + AMP + alpha-D-Ribose 5-phosphate  (cytosol)
   Genes: PAS_chr2-1_0760

102. 3',5'-bisphosphate nucleotidase (paps), EC 3.1.3.7
   H2O + 3'-Phosphoadenylyl sulfate => Phosphate + Adenosine 5'-phosphosulfate  (cytosol)
   Genes: PAS_chr2-1_0547

103. guanylate cyclase, EC 4.6.1.1
   GTP => Diphosphate + 3',5'-Cyclic GMP  (cytosol)
   Genes: PAS_chr4_0356

104. 3',5'-cyclic-nucleotide phosphodiesterase, EC 3.1.4.17
   H2O + 3',5'-Cyclic GMP => H+ + GMP  (cytosol)
   Genes: PAS_FragB_0008

105. nucleoside-triphosphatase (GTP), EC 3.6.1.5
   H2O + GTP => Phosphate + GDP + H+  (vacuole)
   Genes: PAS_chr1-4_0644 or PAS_chr4_0219

106. UDPglucose pyrophosphohydrolase, EC 3.6.1.8
   H2O + UDP-glucose => 2 H+ + UMP + alpha-D-Glucose 1-phosphate  (cytosol)

107. 3'-phosphoadenylyl-sulfate sulfohydrolase;, EC 3.6.1.9
   H2O + 3'-Phosphoadenylyl sulfate => 2 H+ + Adenosine 3',5'-bisphosphate + Sulfate  (cytosol)

108. dihydoorotic acid dehydrogenase, EC 1.3.3.1
   Oxygen + (S)-Dihydroorotate <=> H2O2 + Orotate  (mitochondria)
   Genes: PAS_chr2-2_0021

109. nucleoside-triphosphatase (GTP), EC 3.6.5.3
   H2O + GTP => H+ + Phosphate + GDP  (cytosol)
   Genes: PAS_chr1-4_0015

110. Endo-1,3-beta-glucan glucohydrase, EC 3.2.1.58
   H2O + 1,3-beta-D-Glucan => D-Glucose  (cytosol)
   Genes: PAS_chr1-4_0082 or PAS_chr2-1_0454 or PAS_chr4_0692 or PAS_chr1-4_0426

111. adenylate kinase, mitochondrial, EC 2.7.4.3
   ATP + AMP <=> 2 ADP  (mitochondria)
   Genes: PAS_chr2-1_0111

112. adenylate cyclase, EC 4.6.1.1
   ATP => Diphosphate + cAMP  (cytosol)
   Genes: PAS_chr1-4_0566 or PAS_chr4_0356

113. 3',5'-cyclic-nucleotide phosphodiesterase, EC 3.1.4.17, 3.1.4.53
   H2O + cAMP => H+ + AMP  (cytosol)
   Genes: PAS_FragB_0008 or PAS_chr1-4_0566

114. Adenosine monophosphate deaminase, EC 3.5.4.6
   H2O + H+ + AMP => Ammonium + IMP  (cytosol)
   Genes: PAS_c121_0009

115. aspartate carbamoyltransferase, EC 2.1.3.2
   L-Aspartate + Carbamoyl phosphate => H+ + Phosphate + N-Carbamoyl-L-aspartate  (cytosol)
   Genes: PAS_chr2-2_0142

116. dihydroorotase, EC 3.5.2.3
   H2O + (S)-Dihydroorotate <=> H+ + N-Carbamoyl-L-aspartate  (cytosol)
   Genes: PAS_chr2-2_0142 or PAS_chr2-1_0593

117. ATP adenylyltransferase, EC 2.7.7.53
   H+ + ATP + ADP => Phosphate + P1,P4-Bis(5'-adenosyl) tetraphosphate  (cytosol)
   Genes: PAS_chr1-1_0323

118. Ap4A hydrolase, reversible, EC 3.6.1.41
   H2O + P1,P4-Bis(5'-adenosyl) tetraphosphate <=> 2 H+ + 2 ADP  (cytosol)
   Genes: PAS_chr2-1_0146

119. cytidylate kinase (CMP), EC 2.7.4.14
   ATP + CMP <=> ADP + CDP  (cytosol)
   Genes: PAS_chr2-1_0543

120. nucleoside-diphosphatase (CDP), EC 3.6.4.9
   H2O + CDP => H+ + Phosphate + CMP  (cytosol)
   Genes: PAS_chr1-1_0063

121. nucleoside-diphosphate kinase (ATP:CDP), EC 2.7.4.6
   ATP + CDP <=> ADP + CTP  (cytosol)
   Genes: PAS_chr2-2_0059

122. nucleoside-triphosphatase (CTP), EC 3.6.4.9
   H2O + CTP => H+ + Phosphate + CDP  (cytosol)
   Genes: PAS_chr1-1_0063

123. ribonucleoside-diphosphate reductase (CDP), EC 1.17.4.1
   CDP + Reduced thioredoxin => H2O + dCDP + Oxidized thioredoxin  (cytosol)
   Genes: PAS_chr4_0284 or (PAS_chr1-1_0282 and PAS_chr4_0197)

124. cytidylate kinase (dCMP), EC 2.7.4.14
   ATP + dCMP <=> ADP + dCDP  (cytosol)
   Genes: PAS_chr2-1_0543

125. nucleoside-diphosphate kinase (ATP:dCDP), EC 2.7.4.6
   ATP + dCDP <=> ADP + dCTP  (cytosol)
   Genes: PAS_chr2-2_0059

126. dCTP deaminase, EC 3.5.4.13
   H2O + H+ + dCTP => Ammonium + dUTP  (cytosol)
   Genes: PAS_chr1-1_0163

127. thioredoxin reductase (NADPH), EC 1.8.1.9
   H+ + NADPH + Oxidized thioredoxin => NADP + Reduced thioredoxin  (cytosol)
   Genes: PAS_chr2-2_0480 or PAS_chr4_0284

128. ribonucleoside-triphosphate reductase (ATP), EC 1.17.4.2
   ATP + Reduced thioredoxin => H2O + dATP + Oxidized thioredoxin  (cytosol)
   Genes: PAS_chr4_0284

129. ribonucleoside-triphosphate reductase (GTP), EC 1.17.4.2
   GTP + Reduced thioredoxin => H2O + dGTP + Oxidized thioredoxin  (cytosol)
   Genes: PAS_chr4_0284

130. nucleoside-triphosphatase (dGTP), EC 3.6.1.15
   H2O + dGTP => H+ + Phosphate + dGDP  (cytosol)
   Genes: PAS_chr1-1_0063

131. nucleoside-diphosphatase (dGDP), EC 3.6.1.6
   H2O + dGDP => H+ + Phosphate + dGMP  (cytosol)

132. 5'-nucleotidase (dGMP), EC 3.1.3.5
   H2O + dGMP => Phosphate + Deoxyguanosine  (cytosol)

133. deoxyguanylate kinase (dGMP:ATP), EC 2.7.4.8
   ATP + dGMP <=> ADP + dGDP  (cytosol)
   Genes: PAS_chr2-2_0219

134. nucleoside-diphosphate kinase (ATP:dGDP), EC 2.7.4.6
   ATP + dGDP <=> ADP + dGTP  (cytosol)
   Genes: PAS_chr2-2_0059 or PAS_chr2-1_0769

135. Nucleoside triphosphate pyrophosphorylase (dgtp), EC 3.6.1.19
   H2O + dGTP => Diphosphate + H+ + dGMP  (cytosol)
   Genes: PAS_chr3_1255

136. ribonucleoside-triphosphate reductase (CTP), EC 1.17.4.2
   CTP + Reduced thioredoxin => H2O + Oxidized thioredoxin + dCTP  (cytosol)
   Genes: PAS_chr4_0284

137. ribonucleoside-triphosphate reductase (UTP), EC 1.17.4.2
   UTP + Reduced thioredoxin => H2O + Oxidized thioredoxin + dUTP  (cytosol)
   Genes: PAS_chr4_0284

138. ribonucleoside-diphosphate reductase (ADP), EC 1.17.4.1
   ADP + Reduced thioredoxin => H2O + dADP + Oxidized thioredoxin  (cytosol)
   Genes: (PAS_chr1-1_0282 and PAS_chr4_0197) or PAS_chr2-1_0209 or PAS_chr1-1_0282

139. ribonucleoside-diphosphate reductase (GDP), EC 1.17.4.1
   GDP + Reduced thioredoxin => H2O + dGDP + Oxidized thioredoxin  (cytosol)
   Genes: (PAS_chr1-1_0282 and PAS_chr4_0197) or PAS_chr2-1_0209 or PAS_chr1-1_0282

140. ribonucleoside-diphosphate reductase (UDP), EC 1.17.4.1
   UDP + Reduced thioredoxin => H2O + Oxidized thioredoxin + dUDP  (cytosol)
   Genes: PAS_chr4_0284 or (PAS_chr1-1_0282 and PAS_chr4_0197)

141. GTP diphosphohydrolase, EC 3.6.1.19
   2 H2O + GTP => 2 H+ + 2 Phosphate + GMP  (cytosol)
   Genes: PAS_chr1-1_0063 or PAS_chr3_1255

142. nucleoside-diphosphatase (GDP), EC 3.6.1.5, 3.6.1.6, 3.6.1.42
   H2O + GDP => H+ + Phosphate + GMP  (cytosol)
   Genes: PAS_chr1-1_0063 or PAS_chr2-2_0017

143. nucleoside-diphosphate kinase (ATP:GDP), EC 2.7.4.6
   ATP + GDP <=> ADP + GTP  (cytosol)
   Genes: PAS_chr2-2_0059 or PAS_chr2-1_0769

144. nucleoside-diphosphate kinase (ATP:UDP), EC 2.7.4.6
   ATP + UDP <=> ADP + UTP  (cytosol)
   Genes: PAS_chr2-2_0059

145. nucleoside-triphosphatase (UTP), EC 3.6.1.5
   H2O + UTP => H+ + Phosphate + UDP  (cytosol)
   Genes: PAS_chr1-1_0063

146. CTP synthase (glutamine), EC 6.3.4.2
   H2O + L-Glutamine + ATP + UTP => 2 H+ + Phosphate + L-Glutamate + ADP + CTP  (cytosol)
   Genes: PAS_chr4_0994

147. CTP synthase (NH3), EC 6.3.4.2
   Ammonium + ATP + UTP => 2 H+ + Phosphate + ADP + CTP  (cytosol)
   Genes: PAS_chr4_0994

148. UTP diphosphohydrolase, EC 3.6.1.19
   2 H2O + UTP => 2 H+ + 2 Phosphate + UMP  (cytosol)
   Genes: PAS_chr1-1_0063 or PAS_chr3_1255

149. 5'-nucleotidase (CMP), EC 3.1.3.5
   H2O + CMP => Phosphate + Cytidine  (cytosol)
   Genes: PAS_chr1-3_0130

150. Cytidine hydrolase, EC 3.2.2.8
   H2O + Cytidine => Cytosine + D-Ribose  (cytosol)

151. cytidine kinase (ATP), EC 2.7.1.48
   ATP + Cytidine => H+ + ADP + CMP  (cytosol)
   Genes: PAS_chr2-1_0770

152. cytidine deaminase, EC 3.5.4.5
   H2O + H+ + Cytidine => Ammonium + Uridine  (cytosol)
   Genes: PAS_chr3_0726

153. cytidine kinase (GTP), EC 2.7.1.48
   GTP + Cytidine => H+ + GDP + CMP  (cytosol)
   Genes: PAS_chr2-1_0770

154. orotidine-5'-phosphate decarboxylase, EC 4.1.1.23
   H+ + Orotidine 5'-phosphate => CO2 + UMP  (cytosol)
   Genes: PAS_chr3_0381

155. nucleoside-triphosphatase (ITP), EC 3.6.5.6
   H2O + ITP => H+ + Phosphate + IDP  (cytosol)
   Genes: PAS_chr1-1_0063

156. nucleoside-diphosphatase (IDP), EC 3.6.4.9
   H2O + IDP => H+ + Phosphate + IMP  (cytosol)
   Genes: PAS_chr1-1_0063

157. adentylate kinase (ITP)
   AMP + ITP <=> ADP + IDP  (cytosol)
   Genes: PAS_chr3_0257

158. nucleoside-diphosphate kinase (ATP:IDP), EC 2.7.4.6
   ATP + IDP <=> ADP + ITP  (cytosol)
   Genes: PAS_chr2-2_0059

Genes: PAS_chr2-2_0059, PAS_chr1-1_0063, PAS_FragB_0008, PAS_chr2-1_0454, PAS_chr4_0692, PAS_chr3_0257, PAS_chr2-1_0111, PAS_c121_0009, PAS_chr1-1_0323, PAS_chr4_0994, PAS_chr1-1_0163, PAS_chr3_0726, PAS_chr2-2_0219, PAS_chr4_0021, PAS_chr1-3_0130, PAS_chr1-1_0132, PAS_chr4_0284, PAS_chr4_0197, PAS_chr1-1_0282, PAS_chr2-2_0480, PAS_chr2-1_0543, PAS_chr2-1_0681, PAS_chr1-4_0212, PAS_chr1-3_0271, PAS_chr2-1_0067, PAS_chr2-2_0021, PAS_chr2-1_0760, PAS_chr2-1_0547, PAS_chr2-1_0770, PAS_chr4_0356, PAS_chr2-2_0112, PAS_chr1-4_0644, PAS_chr4_0219, PAS_chr3_1255, PAS_chr2-2_0279, PAS_chr1-4_0329, PAS_chr1-4_0015, PAS_chr1-4_0566, PAS_chr1-4_0082, PAS_chr1-4_0426, PAS_chr2-2_0162, PAS_chr3_1138, PAS_chr2-2_0329, PAS_chr4_0613, PAS_chr2-1_0660, PAS_chr3_0085, PAS_chr2-1_0146, PAS_chr2-2_0142, PAS_chr2-1_0047, PAS_chr2-1_0593, PAS_chr3_0262, PAS_chr2-1_0478, PAS_chr2-1_0121, PAS_chr1-1_0430, PAS_chr1-3_0191, PAS_chr1-4_0524, PAS_chr3_0887, PAS_chr2-2_0017, PAS_chr2-1_0769, PAS_chr3_0381, PAS_chr3_1197, PAS_chr3_0770, PAS_chr1-4_0450, PAS_chr1-4_0551, PAS_chr2-1_0209, PAS_chr3_0996, PAS_chr1-1_0262